# Amino sugar and nucleotide sugar metabolism - Amycolatopsis mediterranei U32
KEGG pathway amd00520
Organism: Amycolatopsis mediterranei U32 (Prokaryotes > Bacteria > Actinomycetota > Amycolatopsis)
The steps and any description are KEGG's general ones. This genome's genes are matched to them by orthology.
Class: Metabolism > Glycan biosynthesis and metabolism

## UDP-MurNAc biosynthesis, Fru-6P => UDP-MurNAc (module M00995, complete in this genome)
1) D-Fructose 6-phosphate => D-Glucosamine 6-phosphate. L-Glutamine + D-Fructose 6-phosphate <=> L-Glutamate + D-Glucosamine 6-phosphate (R00768, EC 2.6.1.16). Catalysed by glutamine---fructose-6-phosphate transaminase (isomerizing): glmS (AMED_0736), glmS (AMED_7433), glmD (AMED_8584).
2) D-Glucosamine 6-phosphate <=> alpha-D-Glucosamine 1-phosphate. alpha-D-Glucosamine 1-phosphate <=> D-Glucosamine 6-phosphate (R02060, EC 5.4.2.10). Catalysed by phosphoglucosamine mutase: glmM (AMED_0728).
3) alpha-D-Glucosamine 1-phosphate => N-Acetyl-alpha-D-glucosamine 1-phosphate. Acetyl-CoA + alpha-D-Glucosamine 1-phosphate <=> CoA + N-Acetyl-alpha-D-glucosamine 1-phosphate (R05332, EC 2.3.1.157). Catalysed by bifunctional UDP-N-acetylglucosamine pyrophosphorylase / glucosamine-1-phosphate N-acetyltransferase: glmU (AMED_8234).
4) N-Acetyl-alpha-D-glucosamine 1-phosphate => UDP-N-acetyl-alpha-D-glucosamine. UTP + N-Acetyl-alpha-D-glucosamine 1-phosphate <=> Diphosphate + UDP-N-acetyl-alpha-D-glucosamine (R00416, EC 2.7.7.23). Catalysed by bifunctional UDP-N-acetylglucosamine pyrophosphorylase / glucosamine-1-phosphate N-acetyltransferase: glmU.
5) UDP-N-acetyl-alpha-D-glucosamine => UDP-N-acetyl-3-(1-carboxyvinyl)-D-glucosamine. Phosphoenolpyruvate + UDP-N-acetyl-alpha-D-glucosamine <=> UDP-N-acetyl-3-(1-carboxyvinyl)-D-glucosamine + Orthophosphate (R00660, EC 2.5.1.7). Catalysed by UDP-N-acetylglucosamine 1-carboxyvinyltransferase: murA (AMED_7770).
6) UDP-N-acetyl-3-(1-carboxyvinyl)-D-glucosamine => UDP-N-acetylmuramate. UDP-N-acetylmuramate + NAD+ <=> UDP-N-acetyl-3-(1-carboxyvinyl)-D-glucosamine + NADH + H+ (R03191, EC 1.3.1.98). Catalysed by UDP-N-acetylmuramate dehydrogenase: murB (AMED_0450). Alternatively: UDP-N-acetylmuramate + NADP+ <=> UDP-N-acetyl-3-(1-carboxyvinyl)-D-glucosamine + NADPH + H+ (R03192, EC 1.3.1.98). Catalysed by UDP-N-acetylmuramate dehydrogenase: murB.

## GDP-D-Rha4N biosynthesis, Fru-6P => GDP-D-Rha4N (module M01006, complete in this genome)
1) D-Fructose 6-phosphate <=> D-Mannose 6-phosphate. D-Mannose 6-phosphate <=> D-Fructose 6-phosphate (R00772, EC 5.3.1.8). Catalysed by mannose-6-phosphate isomerase: manA (AMED_1594), manA (AMED_8012).
2) D-Mannose 6-phosphate <=> D-Mannose 1-phosphate (R01818, EC 5.4.2.8). Catalysed by phosphomannomutase: AMED_0906, manB (AMED_8015).
3) D-Mannose 1-phosphate <=> GDP-mannose. GTP + D-Mannose 1-phosphate <=> Diphosphate + GDP-mannose (R00885, EC 2.7.7.13). Catalysed by mannose-1-phosphate guanylyltransferase: AMED_1016.
4) GDP-mannose => GDP-4-dehydro-6-deoxy-D-mannose. GDP-mannose <=> GDP-4-dehydro-6-deoxy-D-mannose + H2O (R00888, EC 4.2.1.47). Catalysed by GDPmannose 4,6-dehydratase: gmd (AMED_0115).
5) GDP-4-dehydro-6-deoxy-D-mannose => GDP-4-amino-4,6-dideoxy-alpha-D-mannose. GDP-4-amino-4,6-dideoxy-alpha-D-mannose + 2-Oxoglutarate <=> GDP-4-dehydro-6-deoxy-D-mannose + L-Glutamate (R10460, EC 2.6.1.102). Catalysed by perosamine synthetase: AMED_0208.

## UDP-Gal biosynthesis, Gal => UDP-Gal (module M00554, complete in this genome)
1) alpha-D-Galactose => alpha-D-Galactose 1-phosphate. ATP + alpha-D-Galactose <=> ADP + alpha-D-Galactose 1-phosphate (R01092, EC 2.7.1.6). Catalysed by galactokinase: galK (AMED_2415).
2) alpha-D-Galactose 1-phosphate <=> UDP-alpha-D-galactose. UDP-glucose + alpha-D-Galactose 1-phosphate <=> D-Glucose 1-phosphate + UDP-alpha-D-galactose (R00955, EC 2.7.7.12). Catalysed by UDPglucose--hexose-1-phosphate uridylyltransferase: galT (AMED_8330).

## UDP-Galf biosynthesis, UDP-Glc => UDP-Galf (module M01004, complete in this genome)
1) UDP-glucose <=> UDP-alpha-D-galactose (R00291, EC 5.1.3.2). Catalysed by UDP-glucose 4-epimerase: galE (AMED_0201), galE (AMED_0468), galE (AMED_2414), galE (AMED_4982), galE (AMED_5449).
2) UDP-alpha-D-galactose <=> UDP-alpha-D-galactofuranose (R00505, EC 5.4.99.9). Catalysed by UDP-galactopyranose mutase: glf (AMED_0224).

## UDP-Glc biosynthesis, Glc => UDP-Glc (module M00549, partly present)
1) alpha-D-Glucose => alpha-D-Glucose 6-phosphate. ATP + alpha-D-Glucose <=> ADP + alpha-D-Glucose 6-phosphate (R01786, EC 2.7.1.2). Catalysed by glucokinase: glk (AMED_2451), glk (AMED_7041). Alternatively: Polyphosphate + alpha-D-Glucose <=> Polyphosphate + alpha-D-Glucose 6-phosphate (R02189, EC 2.7.1.63). Catalysed by polyphosphate glucokinase: ppgK (AMED_2602).
2) alpha-D-Glucose 6-phosphate <=> D-Glucose 1-phosphate. Reaction R00959. No gene is listed for this step.
3) D-Glucose 1-phosphate <=> UDP-glucose. UTP + D-Glucose 1-phosphate <=> Diphosphate + UDP-glucose (R00289, EC 2.7.7.9). Catalysed by UTP--glucose-1-phosphate uridylyltransferase: galU (AMED_8311).

## Further reactions
1,6-Anhydro-N-acetyl-beta-muramate => N-Acetylmuramic acid 6-phosphate. ATP + 1,6-Anhydro-N-acetyl-beta-muramate + H2O <=> ADP + N-Acetylmuramic acid 6-phosphate (R12755, EC 2.7.1.170). Catalysed by anhydro-N-acetylmuramic acid kinase: anmK (AMED_1906).
UDP-glucose => UDP-glucuronate. UDP-glucose + H2O + 2 NAD+ <=> UDP-glucuronate + 2 NADH + 2 H+ (R00286, EC 1.1.1.22). Catalysed by UDPglucose 6-dehydrogenase: ugd (AMED_0105), ugd (AMED_4269).
UDP-N-acetyl-alpha-D-glucosamine <=> UDP-N-acetyl-D-mannosamine (R00420, EC 5.1.3.14). Catalysed by UDP-N-acetylglucosamine 2-epimerase (non-hydrolysing): wecB (AMED_0750), wecB (AMED_7405), wecB (AMED_8909).
Chitin => N-Acetyl-D-glucosamine. Chitin + H2O <=> N-Acetyl-D-glucosamine + Chitin (R01206, EC 3.2.1.14). Catalysed by chitinase: AMED_0277, AMED_2467, AMED_5049, AMED_7070, AMED_7519.
N-Acetyl-D-glucosamine 6-phosphate => D-Glucosamine 6-phosphate. N-Acetyl-D-glucosamine 6-phosphate + H2O <=> D-Glucosamine 6-phosphate + Acetate (R02059, EC 3.5.1.25). Catalysed by N-acetylglucosamine-6-phosphate deacetylase: nagA (AMED_9120).
N-Acetyl-D-glucosamine => N-Acetyl-D-glucosamine 6-phosphate. Protein N(pi)-phospho-L-histidine + N-Acetyl-D-glucosamine <=> Protein histidine + N-Acetyl-D-glucosamine 6-phosphate (R05199, EC 2.7.1.193). Catalysed by sugar PTS system EIIA component: nagE (AMED_2728); N-acetylglucosamine PTS system EIICBA or EIICB component: nagE (AMED_2725).
Chitosan => D-Glucosaminide. Chitosan + H2O <=> D-Glucosaminide + Chitosan (R02833, EC 3.2.1.132). Catalysed by chitosanase: AMED_6991.
D-Glucosaminide => D-Glucosamine. D-Glucosamine + D-Glucosaminide <=> D-Glucosaminide + H2O (R01966, EC 3.2.1.165). Catalysed by exo-1,4-beta-D-glucosaminidase: AMED_3420, AMED_5067, AMED_6094.
Chitin => Chitobiose. Chitin + H2O <=> Chitobiose + Chitin (R02334, EC 3.2.1.14). Catalysed by chitinase: AMED_0277, AMED_2467, AMED_5049, AMED_7070, AMED_7519.
Chitobiose => N-Acetyl-D-glucosamine. Chitobiose + H2O <=> 2 N-Acetyl-D-glucosamine (R00022, EC 3.2.1.52). Catalysed by beta-N-acetylhexosaminidase: nagZ (AMED_4365), AMED_8125, AMED_8808; hexosaminidase: nagZ (AMED_3314), AMED_5066, AMED_6070, AMED_6675, AMED_8265.
N-Acetylmuramic acid 6-phosphate <=> N-Acetyl-D-glucosamine 6-phosphate. (R)-Lactate + N-Acetyl-D-glucosamine 6-phosphate <=> N-Acetylmuramic acid 6-phosphate + H2O (R08555, EC 4.2.1.126). Catalysed by N-acetylmuramic acid 6-phosphate etherase: murQ (AMED_8812).
N-Acetylmuramate => N-Acetylmuramic acid 6-phosphate. N-Acetylmuramate + Protein N(pi)-phospho-L-histidine <=> N-Acetylmuramic acid 6-phosphate + Protein histidine (R08559, EC 2.7.1.192). Catalysed by sugar PTS system EIIA component: nagE.
alpha-D-Glucose 6-phosphate <=> beta-D-Fructose 6-phosphate (R02740, EC 5.3.1.9). Catalysed by glucose-6-phosphate isomerase: pgi (AMED_2807).
alpha-D-Glucose 6-phosphate <=> D-Fructose 6-phosphate (R13199, EC 5.3.1.9). Catalysed by glucose-6-phosphate isomerase: pgi.
D-Glucose 1-phosphate <=> ADP-glucose. ATP + D-Glucose 1-phosphate <=> Diphosphate + ADP-glucose (R00948, EC 2.7.7.27). Catalysed by glucose-1-phosphate adenylyltransferase: glgC (AMED_4463).
D-Glucose 1-phosphate <=> CDP-glucose. CTP + D-Glucose 1-phosphate <=> Diphosphate + CDP-glucose (R00956, EC 2.7.7.33). Catalysed by glucose-1-phosphate cytidylyltransferase: rfbF (AMED_0568).
D-Glucose 1-phosphate => dTDP-glucose. dTTP + D-Glucose 1-phosphate <=> Diphosphate + dTDP-glucose (R02328, EC 2.7.7.24). Catalysed by glucose-1-phosphate thymidylyltransferase: rfbA (AMED_0576), rfbA (AMED_5393).
UDP-glucose => UDP-6-sulfoquinovose. UDP-glucose + Sulfite <=> UDP-6-sulfoquinovose + H2O (R05775, EC 3.13.1.1). Catalysed by UDP-sulfoquinovose synthase: qdb (AMED_4980).
1,4-beta-D-Xylan => D-Xylose. D-Xylose + 1,4-beta-D-Xylan <=> 1,4-beta-D-Xylan + H2O (R01433, EC 3.2.1.37). Catalysed by xylan 1,4-beta-xylosidase: AMED_6414.
UDP-L-arabinose <=> UDP-L-arabinofuranose (R09009, EC 5.4.99.9). Catalysed by UDP-galactopyranose mutase: glf.
Arabinan => L-Arabinose. Arabinan + H2O <=> Arabinan + L-Arabinose (R01762, EC 3.2.1.55). Catalysed by alpha-L-arabinofuranosidase: abfA (AMED_7484); arabinoxylan arabinofuranohydrolase: AMED_3286; non-reducing end alpha-L-arabinofuranosidase: abfA (AMED_1706), abfA (AMED_3066), abfA (AMED_3292), abfA (AMED_3530), abfA (AMED_3531), abfA (AMED_3994).
D-Mannose => D-Mannose 6-phosphate. Protein N(pi)-phospho-L-histidine + D-Mannose <=> Protein histidine + D-Mannose 6-phosphate (R02630, EC 2.7.1.191). Catalysed by mannose PTS system EIIA component: manX (AMED_1370).
GDP-mannose => GDP-D-mannuronate. GDP-mannose + H2O + 2 NAD+ <=> GDP-D-mannuronate + 2 NADH + 2 H+ (R00880, EC 1.1.1.132). Catalysed by GDP-mannose 6-dehydrogenase: algD (AMED_0547).
D-Fructose => D-Fructose 6-phosphate. ATP + D-Fructose <=> ADP + D-Fructose 6-phosphate (R00760, EC 2.7.1.4). Catalysed by fructokinase: scrK (AMED_8427).
D-Glucose => alpha-D-Glucose 6-phosphate. Protein N(pi)-phospho-L-histidine + D-Glucose <=> Protein histidine + alpha-D-Glucose 6-phosphate (R02738, EC 2.7.1.199). Catalysed by sugar PTS system EIIA component: nagE.

## Compounds on the reference map, across all species
UDP-glucose; D-Glucose; UDP-N-acetyl-alpha-D-glucosamine; UDP-alpha-D-galactose; D-Fructose 6-phosphate; D-Fructose; GDP-mannose; D-Glucose 1-phosphate; N-Acetyl-D-glucosamine; D-Mannose; UDP-glucuronate; D-Xylose; UDP-D-xylose; D-Glucuronate; UDP-N-acetyl-D-galactosamine; D-Arabinose; L-Arabinose; alpha-D-Glucose; D-Mannose 6-phosphate; GDP-L-fucose; D-Glucosamine; D-Galacturonate; D-Glucosamine 6-phosphate; N-Acetyl-D-glucosamine 6-phosphate; GDP-glucose; alpha-D-Galactose 1-phosphate; Chitin; ADP-glucose; CDP-glucose; UDP-D-galacturonate; D-Mannose 1-phosphate; N-Acetyl-D-mannosamine; alpha-D-Glucose 6-phosphate; Pectin; Chitosan; dTDP-glucose; UDP-L-arabinose; GDP-D-mannuronate; alpha-D-Galactose; L-Fucose; UDP-N-acetylmuramate; N-Acetyl-D-galactosamine; UDP-N-acetyl-D-mannosamine; UDP-apiose; Chitobiose; D-Galactosamine; GDP-L-galactose; 1,4-beta-D-Xylan; Arabinan; N-Acetylmuramate; L-Fucose 1-phosphate; UDP-alpha-D-galactofuranose; alpha-D-Xylose 1-phosphate; beta-L-Arabinose 1-phosphate; 1-Phospho-alpha-D-galacturonate; N-Acetyl-D-mannosamine 6-phosphate; N-Acetyl-alpha-D-glucosamine 1-phosphate; UDP-N-acetyl-3-(1-carboxyvinyl)-D-glucosamine; D-Glucuronate 1-phosphate; D-Glucosaminide; alpha-D-Glucosamine 1-phosphate; N-Acetyl-D-galactosamine 6-phosphate; D-Galactosamine 6-phosphate; UDP-6-sulfoquinovose; GDP-L-gulose; alpha-D-Arabinopyranose 1-phosphate; N-Acetylmuramic acid 6-phosphate; GDP-D-arabinopyranose; N-Acetyl-alpha-D-galactosamine 1-phosphate; UDP-L-arabinofuranose; 1,6-Anhydro-N-acetyl-beta-muramate; N-Acetylmuramic acid alpha-1-phosphate; alpha-D-Galactosamine 1-phosphate

## Modules complete in this genome
UDP-Gal biosynthesis, Gal => UDP-Gal (M00554)
UDP-GlcNAc biosynthesis, prokaryotes, Fru-6P => UDP-GlcNAc (M00909)
UDP-MurNAc biosynthesis, Fru-6P => UDP-MurNAc (M00995)
GDP-D-Rha4N biosynthesis, Fru-6P => GDP-D-Rha4N (M01006)
UDP-Galf biosynthesis, UDP-Glc => UDP-Galf (M01004)
GDP-Man biosynthesis, Fru-6P => GDP-Man (M01000)

## Related pathways
Glycolysis / Gluconeogenesis; Pentose and glucuronate interconversions; Fructose and mannose metabolism; Galactose metabolism; Ascorbate and aldarate metabolism; Starch and sucrose metabolism; Streptomycin biosynthesis; Polyketide sugar unit biosynthesis; Acarbose and validamycin biosynthesis; Biosynthesis of various nucleotide sugars; Peptidoglycan biosynthesis
